Fatty acid elongation in an organism or community that the file does not name
Subsystem of Aliivibrio_sp_A31_bc75_testmultiplegenomes (TheMEMOLab/SalmonMicrobialGenomeAtlas_SMGA), a genome-scale metabolic model of an organism or community that the file does not name. It holds 19 reactions and 7 genes.
The model file names no subsystems; reactions are grouped by the subsystem or pathway that their identifiers have in BiGG, VMH, KEGG or MetaCyc, so a group may be only a fragment of its pathway.

1. butanoyl CoA acetyl CoA C butanoyltransferase, EC 2.3.1.16, 2.3.1.9
   Acetyl-CoA + Butanoyl-CoA <=> CoA + 3-Oxohexanoyl-CoA  (cytosol)
   Genes: Aliivibrio_sp._A31_bc75__testmultiplegenomes.RAST.CDS.1857 or Aliivibrio_sp._A31_bc75__testmultiplegenomes.RAST.CDS.2648

2. S hydroxyhexanoyl CoA NAD plus oxidoreductase, EC 1.1.1.211, 1.1.1.35
   NAD+ + (S)-3-Hydroxyhexanoyl-CoA <=> H+ + NADH + 3-Oxohexanoyl-CoA  (cytosol)
   Genes: (Aliivibrio_sp._A31_bc75__testmultiplegenomes.RAST.CDS.2649 or Aliivibrio_sp._A31_bc75__testmultiplegenomes.RAST.CDS.1856) or Aliivibrio_sp._A31_bc75__testmultiplegenomes.RAST.CDS.3021

3. Palmitoyl CoA hydrolase, EC 3.1.2.2, 3.1.2.22
   H2O + Palmitoyl-CoA (n-C16:0CoA) => H+ + CoA + Hexadecanoate (n-C16:0)  (cytosol)
   Genes: Aliivibrio_sp._A31_bc75__testmultiplegenomes.RAST.CDS.184

4. Octanoyl CoA acetyl CoA C acyltransferase, EC 2.3.1.16
   Acetyl-CoA + Octanoyl-CoA (n-C8:0CoA) <=> CoA + 3-Oxodecanoyl-CoA  (cytosol)
   Genes: (Aliivibrio_sp._A31_bc75__testmultiplegenomes.RAST.CDS.2648 or Aliivibrio_sp._A31_bc75__testmultiplegenomes.RAST.CDS.1857) or (Aliivibrio_sp._A31_bc75__testmultiplegenomes.RAST.CDS.1857 or Aliivibrio_sp._A31_bc75__testmultiplegenomes.RAST.CDS.2648)

5. S hydroxydecanoyl CoA NAD plus oxidoreductase, EC 1.1.1.211, 1.1.1.35
   NAD+ + (S)-3-Hydroxydecanoyl-CoA <=> H+ + NADH + 3-Oxodecanoyl-CoA  (cytosol)
   Genes: Aliivibrio_sp._A31_bc75__testmultiplegenomes.RAST.CDS.3021

6. myristoyl CoA acetylCoA C myristoyltransferase, EC 2.3.1.155, 2.3.1.16
   Acetyl-CoA + Tetradecanoyl-CoA (n-C14:0CoA) <=> CoA + 3-Oxohexadecanoyl-CoA  (cytosol)
   Genes: Aliivibrio_sp._A31_bc75__testmultiplegenomes.RAST.CDS.1857 or Aliivibrio_sp._A31_bc75__testmultiplegenomes.RAST.CDS.2648

7. S 3 Hydroxyhexadecanoyl CoA NAD plus oxidoreductase, EC 1.1.1.211, 1.1.1.35
   NAD+ + (S)-3-Hydroxyhexadecanoyl-CoA <=> H+ + NADH + 3-Oxohexadecanoyl-CoA  (cytosol)
   Genes: Aliivibrio_sp._A31_bc75__testmultiplegenomes.RAST.CDS.3021

8. S 3 Hydroxydodecanoyl CoA hydro lyase, EC 4.2.1.17, 4.2.1.74
   (S)-3-Hydroxydodecanoyl-CoA <=> H2O + Trans-Dodec-2-enoyl-CoA  (cytosol)
   Genes: Aliivibrio_sp._A31_bc75__testmultiplegenomes.RAST.CDS.2649 or Aliivibrio_sp._A31_bc75__testmultiplegenomes.RAST.CDS.1856 or Aliivibrio_sp._A31_bc75__testmultiplegenomes.RAST.CDS.34

9. S 3 Hydroxyhexadecanoyl CoA hydro lyase, EC 4.2.1.17, 4.2.1.74
   (S)-3-Hydroxyhexadecanoyl-CoA <=> H2O + Trans-Hexadec-2-enoyl-CoA  (cytosol)
   Genes: Aliivibrio_sp._A31_bc75__testmultiplegenomes.RAST.CDS.1856 or Aliivibrio_sp._A31_bc75__testmultiplegenomes.RAST.CDS.34 or Aliivibrio_sp._A31_bc75__testmultiplegenomes.RAST.CDS.2649

10. S 3 Hydroxytetradecanoyl CoA hydro lyase, EC 4.2.1.17, 4.2.1.74
   (S)-3-Hydroxytetradecanoyl-CoA <=> H2O + Trans-Tetradec-2-enoyl-CoA  (cytosol)
   Genes: Aliivibrio_sp._A31_bc75__testmultiplegenomes.RAST.CDS.2649 or Aliivibrio_sp._A31_bc75__testmultiplegenomes.RAST.CDS.1856 or Aliivibrio_sp._A31_bc75__testmultiplegenomes.RAST.CDS.34

11. S 3 hydroxydodecanoyl CoA NAD plus oxidoreductase, EC 1.1.1.211, 1.1.1.35
   NAD+ + (S)-3-Hydroxydodecanoyl-CoA <=> H+ + NADH + 3-Oxododecanoyl-CoA  (cytosol)
   Genes: Aliivibrio_sp._A31_bc75__testmultiplegenomes.RAST.CDS.3021

12. Decanoyl CoA acetyl CoA C acyltransferase, EC 2.3.1.16
   Acetyl-CoA + Decanoyl-CoA (n-C10:0CoA) <=> CoA + 3-Oxododecanoyl-CoA  (cytosol)
   Genes: (Aliivibrio_sp._A31_bc75__testmultiplegenomes.RAST.CDS.1857 or Aliivibrio_sp._A31_bc75__testmultiplegenomes.RAST.CDS.2648) or (Aliivibrio_sp._A31_bc75__testmultiplegenomes.RAST.CDS.2648 or Aliivibrio_sp._A31_bc75__testmultiplegenomes.RAST.CDS.1857)

13. S Hydroxydecanoyl CoA hydro lyase, EC 4.2.1.17, 4.2.1.74
   (S)-3-Hydroxydecanoyl-CoA <=> H2O + Trans-Dec-2-enoyl-CoA  (cytosol)
   Genes: Aliivibrio_sp._A31_bc75__testmultiplegenomes.RAST.CDS.1856 or Aliivibrio_sp._A31_bc75__testmultiplegenomes.RAST.CDS.34 or Aliivibrio_sp._A31_bc75__testmultiplegenomes.RAST.CDS.2649

14. S hydroxyoctanoyl CoA NAD plus oxidoreductase, EC 1.1.1.211, 1.1.1.35
   NAD+ + (S)-3-Hydroxyoctanoyl-CoA <=> H+ + NADH + 3-Oxooctanoyl-CoA  (cytosol)
   Genes: Aliivibrio_sp._A31_bc75__testmultiplegenomes.RAST.CDS.3021

15. Hexanoyl CoA acetyl CoA C acyltransferase, EC 2.3.1.16
   Acetyl-CoA + Hexanoyl-CoA (n-C6:0CoA) <=> CoA + 3-Oxooctanoyl-CoA  (cytosol)
   Genes: Aliivibrio_sp._A31_bc75__testmultiplegenomes.RAST.CDS.1857 or Aliivibrio_sp._A31_bc75__testmultiplegenomes.RAST.CDS.2648

16. S Hydroxyoctanoyl CoA hydro lyase, EC 4.2.1.17, 4.2.1.74
   (S)-3-Hydroxyoctanoyl-CoA <=> H2O + Trans-Oct-2-enoyl-CoA  (cytosol)
   Genes: Aliivibrio_sp._A31_bc75__testmultiplegenomes.RAST.CDS.2649 or Aliivibrio_sp._A31_bc75__testmultiplegenomes.RAST.CDS.34 or Aliivibrio_sp._A31_bc75__testmultiplegenomes.RAST.CDS.1856

17. S Hydroxyhexanoyl CoA hydro lyase, EC 4.2.1.-, 4.2.1.17, 4.2.1.74
   (S)-3-Hydroxyhexanoyl-CoA <=> H2O + Trans-Hex-2-enoyl-CoA  (cytosol)
   Genes: Aliivibrio_sp._A31_bc75__testmultiplegenomes.RAST.CDS.2649 or Aliivibrio_sp._A31_bc75__testmultiplegenomes.RAST.CDS.1856 or Aliivibrio_sp._A31_bc75__testmultiplegenomes.RAST.CDS.34

18. Lauroyl CoA acetyl CoA C acyltransferase, EC 2.3.1.16
   Acetyl-CoA + Dodecanoyl-CoA (n-C12:0CoA) <=> CoA + 3-Oxotetradecanoyl-CoA  (cytosol)
   Genes: (Aliivibrio_sp._A31_bc75__testmultiplegenomes.RAST.CDS.2648 or Aliivibrio_sp._A31_bc75__testmultiplegenomes.RAST.CDS.1857) or (Aliivibrio_sp._A31_bc75__testmultiplegenomes.RAST.CDS.2648 or Aliivibrio_sp._A31_bc75__testmultiplegenomes.RAST.CDS.1857)

19. S 3 Hydroxytetradecanoyl CoA NAD plus oxidoreductase, EC 1.1.1.211, 1.1.1.35
   NAD+ + (S)-3-Hydroxytetradecanoyl-CoA <=> H+ + NADH + 3-Oxotetradecanoyl-CoA  (cytosol)
   Genes: Aliivibrio_sp._A31_bc75__testmultiplegenomes.RAST.CDS.3021

Genes: Aliivibrio_sp._A31_bc75__testmultiplegenomes.RAST.CDS.1857, Aliivibrio_sp._A31_bc75__testmultiplegenomes.RAST.CDS.2648, Aliivibrio_sp._A31_bc75__testmultiplegenomes.RAST.CDS.184, Aliivibrio_sp._A31_bc75__testmultiplegenomes.RAST.CDS.2649, Aliivibrio_sp._A31_bc75__testmultiplegenomes.RAST.CDS.1856, Aliivibrio_sp._A31_bc75__testmultiplegenomes.RAST.CDS.34, Aliivibrio_sp._A31_bc75__testmultiplegenomes.RAST.CDS.3021